2-Acyl-sn-glycero-3-phosphoglycerol (N-C18:1) metabolism (SMP0699277)

Organism: Legionella pneumophila
Category: Metabolite Pathway / Metabolic
Propagated by homology from SMP0653543

Summary
The metabolism of 1-Acyl-sn-glycero-3-phosphoethanolamine compounds represents a tightly coordinated sequence of biosynthetic and degradative processes that connect lipid metabolism with central carbon pathways such as glycolysis. The pathway typically begins with the formation of glycerol 3-phosphate, generated through the NADPH-dependent reduction of dihydroxyacetone phosphate (DHAP) by glycerol-3-phosphate dehydrogenase, linking the lipid pathway to glycolytic intermediates. This glycerol 3-phosphate then serves as a foundational scaffold for phospholipid biosynthesis. In the first acylation step, glycerol-3-phosphate acyltransferase transfers an acyl group from a corresponding acyl-CoA (such as lauroyl-, myristoyl-, or palmitoyl-CoA) to the sn-1 position, producing a lysophosphatidic acid (LysoPA) species. A second acyl chain, typically unsaturated, is added at the sn-2 position by 1-acylglycerol-3-phosphate O-acyltransferase, forming a fully acylated phosphatidic acid (PA). This PA is then activated by CDP-diglyceride synthetase using cytidine triphosphate (CTP) to yield CDP-diacylglycerol (CDP-DG), a key intermediate in the biosynthesis of phospholipids. Through the action of phosphatidylserine synthase, L-serine is incorporated to form phosphatidylserine (PS), which is subsequently decarboxylated by phosphatidylserine decarboxylase to produce phosphatidylethanolamine (PE). This PE can then undergo N-acylation of its ethanolamine headgroup, catalyzed by phospholipase A1, which transfers an additional acyl group (often saturated) from an acyl-CoA to form 1-Acyl-sn-glycero-3-phosphoethanolamine (N-acyl-PE). At this point, the N-acyl-PE molecule may function as a membrane-associated signaling or structural lipid. However, it can also be routed back into central metabolism. Glycerophosphoryl diester phosphodiesterase hydrolyzes the compound to yield 1-acyl-sn-glycerol 3-phosphate, ethanolamine, and a proton. The liberated ethanolamine is further catabolized by ethanolamine ammonia-lyase, which converts it into acetaldehyde and ammonia. Acetaldehyde is then oxidized by acetaldehyde dehydrogenase in the presence of NAD⁺ and Coenzyme A to form acetyl-CoA, a core metabolic intermediate that feeds directly into the TCA cycle or glycolysis via the acetyl-CoA.